Generated by homology with MetaCyc database (JunGeng/Microbiota-D3), a genome-scale metabolic model of Bacteroides ovatus: subsystems with one or two reactions (part 4 of 5)

palmitate biosynthesis I (animals and fungi)
- Acetoacetyl-ACP + NADPH + H+ => Beta-3-hydroxybutyryl-ACPs + NADP+ in the system. acetoacetyl-[acp] reductase;acetoacyl-[acp] reductase;acetoacetyl-[acyl-carrier-protein]:NADPH+ oxidoreductase;acetoacetyl-[acyl-carrier protein] reductase;3-oxoacyl-[acyl-carrier-protein] reductase (EC 2.3.1.86, 2.3.1.85, 1.1.1.100), encoded by fabG or fabG.

alkane biosynthesis I
- Acyl carrier protein + ATP + Long-Chain-Fatty-Acids => AMP + Long-Chain-Acyl-ACPs + diphosphate in the system. long-chain-fatty-acidmdash[acyl-carrier-protein] ligase (EC 6.2.1.20), encoded by Bovatus_RS01720 or Bovatus_RS17865.

tRNA-uridine 2-thiolation (thermophilic bacteria)
- ATP + H+ + C-terminal Gly-Gly residue => Adenylated-ThiS-Proteins + diphosphate in the system. [sulfur carrier protein TtuB] adenylyltransferase, encoded by Bovatus_RS04830.

L-glutamate degradation VII (to butanoate)
- CoA + 2 Oxidized-ferredoxins + pyruvate <=> acetyl-CoA + CO2 + H+ + 2 Reduced-ferredoxins in the system. pyruvate synthase;pyruvate:ferredoxin oxidoreductase;pyruvate ferredoxin oxidoreductase;pyruvate-ferredoxin oxidoreductase (EC 1.2.7.1), encoded by nifJ.
- H2 + 2 Oxidized-ferredoxins <=> 2 H+ + 2 Reduced-ferredoxins in the system. Fe hydrogenase;Ech hydrogenase (EC 1.12.7.2), encoded by nuoH.

isopropanol biosynthesis (engineered)
- CoA + 2 Oxidized-ferredoxins + pyruvate <=> acetyl-CoA + CO2 + H+ + 2 Reduced-ferredoxins in the system. pyruvate synthase;pyruvate:ferredoxin oxidoreductase;pyruvate ferredoxin oxidoreductase;pyruvate-ferredoxin oxidoreductase (EC 1.2.7.1), encoded by nifJ.

pyruvate fermentation to acetate I
- CoA + 2 Oxidized-ferredoxins + pyruvate <=> acetyl-CoA + CO2 + H+ + 2 Reduced-ferredoxins in the system. pyruvate synthase;pyruvate:ferredoxin oxidoreductase;pyruvate ferredoxin oxidoreductase;pyruvate-ferredoxin oxidoreductase (EC 1.2.7.1), encoded by nifJ.

pyruvate fermentation to acetate III
- CoA + 2 Oxidized-ferredoxins + pyruvate <=> acetyl-CoA + CO2 + H+ + 2 Reduced-ferredoxins in the system. pyruvate synthase;pyruvate:ferredoxin oxidoreductase;pyruvate ferredoxin oxidoreductase;pyruvate-ferredoxin oxidoreductase (EC 1.2.7.1), encoded by nifJ.

pyruvate fermentation to acetate VI
- CoA + 2 Oxidized-ferredoxins + pyruvate <=> acetyl-CoA + CO2 + H+ + 2 Reduced-ferredoxins in the system. pyruvate synthase;pyruvate:ferredoxin oxidoreductase;pyruvate ferredoxin oxidoreductase;pyruvate-ferredoxin oxidoreductase (EC 1.2.7.1), encoded by nifJ.
- ATP + CoA + succinate <=> ADP + phosphate + succinyl-CoA in the system. succinyl-CoA synthetase (ADP-forming);succinate-CoA ligase;Succinyl-CoA ligase;succinyl-CoA ligase (EC 6.2.1.5), encoded by sucD or sucC.

pyruvate fermentation to acetate VII
- CoA + 2 Oxidized-ferredoxins + pyruvate <=> acetyl-CoA + CO2 + H+ + 2 Reduced-ferredoxins in the system. pyruvate synthase;pyruvate:ferredoxin oxidoreductase;pyruvate ferredoxin oxidoreductase;pyruvate-ferredoxin oxidoreductase (EC 1.2.7.1), encoded by nifJ.

pyruvate fermentation to acetone
- CoA + 2 Oxidized-ferredoxins + pyruvate <=> acetyl-CoA + CO2 + H+ + 2 Reduced-ferredoxins in the system. pyruvate synthase;pyruvate:ferredoxin oxidoreductase;pyruvate ferredoxin oxidoreductase;pyruvate-ferredoxin oxidoreductase (EC 1.2.7.1), encoded by nifJ.

pyruvate fermentation to ethanol III
- CoA + 2 Oxidized-ferredoxins + pyruvate <=> acetyl-CoA + CO2 + H+ + 2 Reduced-ferredoxins in the system. pyruvate synthase;pyruvate:ferredoxin oxidoreductase;pyruvate ferredoxin oxidoreductase;pyruvate-ferredoxin oxidoreductase (EC 1.2.7.1), encoded by nifJ.

pyruvate fermentation to hexanol (engineered)
- CoA + 2 Oxidized-ferredoxins + pyruvate <=> acetyl-CoA + CO2 + H+ + 2 Reduced-ferredoxins in the system. pyruvate synthase;pyruvate:ferredoxin oxidoreductase;pyruvate ferredoxin oxidoreductase;pyruvate-ferredoxin oxidoreductase (EC 1.2.7.1), encoded by nifJ.

reductive monocarboxylic acid cycle
- CoA + 2 Oxidized-ferredoxins + pyruvate <=> acetyl-CoA + CO2 + H+ + 2 Reduced-ferredoxins in the system. pyruvate synthase;pyruvate:ferredoxin oxidoreductase;pyruvate ferredoxin oxidoreductase;pyruvate-ferredoxin oxidoreductase (EC 1.2.7.1), encoded by nifJ.
- acetyl-CoA + formate <=> CoA + pyruvate in the system. pyruvate formate-lyase;pyruvate formate lyase (EC 2.3.1.54), encoded by pflB.

glycine biosynthesis II
- glycine + PROTEIN-LIPOYLLYSINE + H+ <=> AMINOMETHYLDIHYDROLIPOYL-GCVH + CO2 in the system. glycine decarboxylase;glycine dehydrogenase (EC 1.4.4.2), encoded by gcvP.

glycine cleavage
- glycine + PROTEIN-LIPOYLLYSINE + H+ <=> AMINOMETHYLDIHYDROLIPOYL-GCVH + CO2 in the system. glycine decarboxylase;glycine dehydrogenase (EC 1.4.4.2), encoded by gcvP.
- AMINOMETHYLDIHYDROLIPOYL-GCVH + H4PteGlun <=> ammonium + DIHYDROLIPOYL-GCVH + (-)CH2H4folate in the system. aminomethyltransferase (EC 2.1.2.10), encoded by gcvT.

methanogenesis from dimethylamine
- coenzyme M + Methylated-MtbC-Proteins => methyl-CoM + MtbC-Proteins + H+ in the system. methylated MtbC protein:CoM methyltransferase (EC 2.1.1.247), encoded by Bovatus_RS00985.

heptadecane biosynthesis
- Acyl carrier protein + ATP + stearate => AMP + diphosphate + Stearoyl-[acyl-carrier protein] in the system. stearatemdash[acyl-carrier-protein] ligase (EC 6.2.1.20), encoded by Bovatus_RS01720 or Bovatus_RS17865. PMID 794875.

hydrogen production III
- H2 + 2 Oxidized-ferredoxins <=> 2 H+ + 2 Reduced-ferredoxins in the system. Fe hydrogenase;Ech hydrogenase (EC 1.12.7.2), encoded by nuoH.

hydrogen production VI
- H2 + 2 Oxidized-ferredoxins <=> 2 H+ + 2 Reduced-ferredoxins in the system. Fe hydrogenase;Ech hydrogenase (EC 1.12.7.2), encoded by nuoH.

hydrogen production VIII
- H2 + 2 Oxidized-ferredoxins <=> 2 H+ + 2 Reduced-ferredoxins in the system. Fe hydrogenase;Ech hydrogenase (EC 1.12.7.2), encoded by nuoH.

mannosylglucosylglycerate biosynthesis I
- 2-[2-O-(alpha-D-mannopyranosyl)-(1rarr2)-alpha-D-glucopyranosyl]-3-phospho-D-glycerate + H2O => 2-[2-O-(alpha-D-mannopyranosyl)-(1rarr2)-alpha-D-glucopyranosyl]-D-glycerate + phosphate in the system. glucosyl-3-phosphoglycerate phosphatase, encoded by Bovatus_RS01655. PMID 20061481.

cellulose and hemicellulose degradation (cellulolosome)
- Feruloyl-polysaccharides + H2O => ferulate + H+ + Polysaccharides in the system. feruloyl esterase;4-hydroxy-3-methoxycinnamoyl-sugar hydrolase (EC 3.1.1.73), encoded by Bovatus_RS18195.

methanofuran biosynthesis
- (5-formylfuran-3-yl)methyl phosphate + L-alanine => [5-(aminomethyl)furan-3-yl]methyl phosphate + pyruvate in the system. 2-furaldehyde phosphate aminotransferase (EC 2.6.1.108), encoded by Bovatus_RS18675.

thioredoxin pathway
- NADPH + Ox-Thioredoxin + H+ => NADP+ + Red-Thioredoxin in the system. thioredoxin reductase (EC 1.8.1.9), encoded by trxB.

3-dehydroquinate biosynthesis I
- 3-deoxy-D-arabino-heptulosonate 7-phosphate => 3-dehydroquinate + phosphate in the system. 3-dehydroquinate synthase (EC 4.2.3.4), encoded by aroB.

gallate biosynthesis
- 3-dehydroquinate <=> 3-dehydroshikimate + H2O in the system. 3-dehydroquinate dehydratase (EC 4.2.1.10), encoded by aroQ.

quinate degradation I
- 3-dehydroquinate <=> 3-dehydroshikimate + H2O in the system. 3-dehydroquinate dehydratase (EC 4.2.1.10), encoded by aroQ.

quinate degradation II
- 3-dehydroquinate <=> 3-dehydroshikimate + H2O in the system. 3-dehydroquinate dehydratase (EC 4.2.1.10), encoded by aroQ.

formate to nitrite electron transfer
- nitrite + 8 H+ + 6 A-REDUCED-TORY-PROTEIN => ammonium + 2 H2O + 6 Cytochromes-C-Oxidized in the system. periplasmic nitrite reductase (EC 1.7.2.2), encoded by nrfA.

2-oxoglutarate decarboxylation to succinyl-CoA
- NAD+ + Oxo-glutarate-dehydrogenase-DH-lipoyl <=> NADH + Oxo-glutarate-dehydrogenase-lipoyl + H+ in the system. dihydrolipoamide dehydrogenase;dihydrolipoate dehydrogenase;dihydrolipoyltranssuccinylase N6-(dihydrolipoyl)lysine:NAD+ oxidoreductase;dihydrolipoyl dehydrogenase (EC 1.8.1.4), encoded by Bovatus_RS07950. PMID 13767908, 13471525, 16746974, 10966480.

alpha-dystroglycan glycosylation
- D-ribitol 5-phosphate + CTP + H+ => CDP-ribitol + diphosphate in the system. ribitol-5-phosphate cytidylyltransferase;D-ribitol-5-phosphate cytidylyltransferase (EC 2.7.7.40), encoded by Bovatus_RS19740.

acetan biosynthesis
- UDP-alpha-D-glucose + di-trans,octa-cis-undecaprenyl phosphate => alpha-D-glucopyranosyl-diphosphoundecaprenol + UMP in the system. undecaprenyl-phosphate glucose phosphotransferase (EC 2.7.8.31), encoded by Bovatus_RS04315 or Bovatus_RS01105 or Bovatus_RS23975 or Bovatus_RS06780.

xanthan biosynthesis
- UDP-alpha-D-glucose + di-trans,octa-cis-undecaprenyl phosphate => alpha-D-glucopyranosyl-diphosphoundecaprenol + UMP in the system. undecaprenyl-phosphate glucose phosphotransferase (EC 2.7.8.31), encoded by Bovatus_RS04315 or Bovatus_RS01105 or Bovatus_RS23975 or Bovatus_RS06780.

juvenile hormone III biosynthesis I
- (2E,6E)-farnesyl diphosphate + H2O => (2E,6E)-farnesyl phosphate + H+ + phosphate in the system. farnesyl diphosphate phosphohydrolase;farnesyl diphosphate phosphatase (EC 3.6.1.68), encoded by Bovatus_RS16020. PMID 19168029.

2-aminoethylphosphonate degradation I
- (2-aminoethyl)phosphonate + pyruvate <=> phosphonoacetaldehyde + L-alanine in the system. 2-aminoethylphosphonate aminotransferase (EC 2.6.1.37), encoded by Bovatus_RS09625.
- phosphonoacetaldehyde + H2O <=> acetaldehyde + H+ + phosphate in the system. phosphonoacetaldehyde hydrolase (EC 3.11.1.1), encoded by phnX.

2-aminoethylphosphonate degradation II
- (2-aminoethyl)phosphonate + pyruvate <=> phosphonoacetaldehyde + L-alanine in the system. 2-aminoethylphosphonate aminotransferase (EC 2.6.1.37), encoded by Bovatus_RS09625.

citrate lyase activation
- acetate + ATP + HOLO-CITRATE-LYASE => AMP + CITRATE-LYASE + diphosphate in the system. [citrate [pro-3S]-lyase] ligase (EC 6.2.1.22), encoded by Bovatus_RS23985.

sulfur reduction III
- S0 + NADH-P-OR-NOP + H+ => hydrogen sulfide + NAD(P)+ in the system. NAD(P)H sulfur oxidoreductase (EC 1.8.1.18), encoded by WP_052587848.1.

cytidine-5'-diphosphate-glycerol biosynthesis
- glycerol 2-phosphate + CTP + H+ => CDP-2-glycerol + diphosphate in the system. glycerol-2-phosphate cytidylyltransfrase, encoded by Bovatus_RS17065. PMID 20729354.

brassinosteroid biosynthesis I
- campest-4-en-3-one + NADPH + H+ => (5alpha)-campestan-3-one + NADP+ in the system. campest-4-en-3-one,NADPH:steroid 5alpha-reductase, encoded by Bovatus_RS10300.

brassinosteroid biosynthesis II
- campest-4-en-3-one + NADPH + H+ => (5alpha)-campestan-3-one + NADP+ in the system. campest-4-en-3-one,NADPH:steroid 5alpha-reductase, encoded by Bovatus_RS10300.
- (22alpha)-hydroxy-campest-4-en-3-one + NADPH + H+ => (22S,24R)-22-hydroxy-5alpha-ergostan-3-one + NADP+ in the system. 22alpha-hydroxy-campest-4-en-3-one,NADPH:steroid 5alpha-reductase, encoded by Bovatus_RS10300.

arsenate detoxification I (glutaredoxin)
- arsenate + Purine-Ribonucleosides => Purine-Bases + ribose-1-arsenate in the system. purine ribonucleoside:arsenate alpha-D-ribosyltransferase (EC 2.4.2.1), encoded by Bovatus_RS11935.

tetrapyrrole biosynthesis I (from glutamate)
- ATP + L-glutamate + GLT-tRNAs => AMP + Charged-GLT-tRNAs + diphosphate in the system. glutamatemdashtRNA ligase;glutamyl-tRNAGlu synthetase (EC 6.1.1.17), encoded by gltX.

glutathione-mediated detoxification II
- S-Substituted-L-Cysteines + H2O => ammonium + pyruvate + Thiols in the system. cysteine conjugate beta-lyase;L-cysteine-S-conjugate thiol-lyase (deaminating pyruvate-forming);cysteine-S-conjugate beta-lyase;cystein-S-conjugate beta-lyase (EC 4.4.1.13), encoded by Bovatus_RS07000 or Bovatus_RS21495.

L-selenocysteine biosynthesis I (bacteria)
- ATP + L-serine + ALA-tRNAs => AMP + L-seryl-SEC-tRNAs + diphosphate in the system. seryl-tRNAsec synthetase;L-serine:tRNASec ligase (AMP-forming) (EC 6.1.1.11), encoded by serS.

L-selenocysteine biosynthesis II (archaea and eukaryotes)
- ATP + L-serine + ALA-tRNAs => AMP + L-seryl-SEC-tRNAs + diphosphate in the system. seryl-tRNAsec synthetase;L-serine:tRNASec ligase (AMP-forming) (EC 6.1.1.11), encoded by serS.

gamma-glutamyl cycle
- L-cysteinylglycine + H2O => L-cysteine + glycine in the system. cysteinylglycine dipeptidase;Cys-Gly metallodipeptidase (EC 3.4.13.18), encoded by Bovatus_RS10385 or Bovatus_RS08275 or Bovatus_RS21025.

glutathione degradation (DUG pathway - yeast)
- L-cysteinylglycine + H2O => L-cysteine + glycine in the system. cysteinylglycine dipeptidase;Cys-Gly metallodipeptidase (EC 3.4.13.18), encoded by Bovatus_RS10385 or Bovatus_RS08275 or Bovatus_RS21025.

glutaminyl-tRNAgln biosynthesis via transamidation
- ATP + GLN-tRNAs + L-glutamate => AMP + L-glutamyl-tRNAGln + diphosphate in the system. glutamyl-tRNAGln synthetase (EC 6.1.1.24), encoded by gltX.

NAD salvage pathway III (to nicotinamide riboside)
- beta-nicotinamide D-ribonucleotide + H2O => 1-(beta-D ribofuranosyl)nicotinamide + phosphate in the system. NMN 5'-nucleotidase;beta-nicotinamide D-ribonucleotide phosphohydrolase (EC 3.1.3.5), encoded by Bovatus_RS12835.

pyridine nucleotide cycling (plants)
- beta-nicotinamide D-ribonucleotide + H2O => 1-(beta-D ribofuranosyl)nicotinamide + phosphate in the system. NMN 5'-nucleotidase;beta-nicotinamide D-ribonucleotide phosphohydrolase (EC 3.1.3.5), encoded by Bovatus_RS12835.
- ATP + nicotinate + 5-phospho-alpha-D-ribose 1-diphosphate + H2O => ADP + beta-nicotinate D-ribonucleotide + diphosphate + phosphate in the system. nicotinate phosphoribosyltransferase;nicotinate phosphoribosyl transferase (EC 6.3.4.21), encoded by pncB.

methanogenesis from methylamine
- coenzyme M + Methylated-MtmC-Proteins => methyl-CoM + MtmC-Proteins + H+ in the system. methylated MtmC protein:CoM methyltransferase (EC 2.1.1.247), encoded by Bovatus_RS00985.

limonene degradation III (to perillate)
- (4R)-limonene + NADH + oxygen + H+ => (4R)-perillyl alcohol + NAD+ + H2O in the system. limonene hydroxylase, encoded by Bovatus_RS04655 or Bovatus_RS12805 or Bovatus_RS12205 or Bovatus_RS19180 or Bovatus_RS07595 or Bovatus_RS07875 or Bovatus_RS22660 or Bovatus_RS03835. PMID 12743755.

phosphatidylcholine acyl editing
- 1-Acyl-sn-glycero-3-phosphocholines + ACYL-COA <=> CoA + Lecithin in the system. 1-acylglycerophosphocholine O-acyltransferase;acyl-CoA:lysophosphatidylcholine acyltransferase;TAfaZzin (EC 2.3.1.23), encoded by Bovatus_RS00685. PMID 6497849.

phosphatidylcholine biosynthesis VII
- 1-Acyl-sn-glycero-3-phosphocholines + ACYL-COA <=> CoA + Lecithin in the system. 1-acylglycerophosphocholine O-acyltransferase;acyl-CoA:lysophosphatidylcholine acyltransferase;TAfaZzin (EC 2.3.1.23), encoded by Bovatus_RS00685. PMID 6497849.

trans-zeatin biosynthesis
- trans-zeatin riboside monophosphate + H2O => ribose-5-phosphate + trans-zeatin in the system. trans-zeatin riboside monophosphate phosphoribohydrolase, encoded by Bovatus_RS16515 or Bovatus_RS16060. PMID 17287810.
- N6-(Delta2-isopentenyl)-adenosine 5'-monophosphate + H2O => ribose-5-phosphate + N6-dimethylallyladenine in the system. N6-(Delta2-isopentenyl)-adenosine 5'-monophosphate phosphoribohydrolase, encoded by Bovatus_RS16515 or Bovatus_RS16060. PMID 17287810.

cis-zeatin biosynthesis
- dimethylallyl diphosphate + 16S -rRNA adenine => 2-methylthio-N-dimethylallyladenosine37 in tRNA + diphosphate in the system. tRNA dimethylallyltransferase (EC 2.5.1.75), encoded by miaA or miaA.

L-valine degradation I
- 3-methyl-2-oxobutanoate + CoA + NAD+ => CO2 + isobutanoyl-CoA + NADH in the system. 3-methyl-2-oxobutanoate dehydrogenase;2-oxoisovalerate dehydrogenase (EC 1.2.1.25), encoded by Bovatus_RS00760 or Bovatus_RS07950.

NAD/NADP-NADH/NADPH mitochondrial interconversion (yeast)
- NADH + H+ + UQ => NAD+ + UQH2 in the system. NADH:ubiquinone oxidoreductase 1 (external);NADH:ubiquinone oxidoreductase (internal);NADH:ubiquinone oxidoreductase 2 (external) (EC 1.6.5.9), encoded by Bovatus_RS07925.
- ATP + NAD+ => ADP + NADP+ + H+ in the system. NAD kinase;NAD(+) kinase (EC 2.7.1.23), encoded by Bovatus_RS19710.

NADH to cytochrome bd oxidase electron transfer II
- NADH + H+ + UQ => NAD+ + UQH2 in the system. NADH:ubiquinone oxidoreductase 1 (external);NADH:ubiquinone oxidoreductase (internal);NADH:ubiquinone oxidoreductase 2 (external) (EC 1.6.5.9), encoded by Bovatus_RS07925.
- oxygen + 2 UQH2 => 2 UQ + 2 H2O in the system. cytochrome bd-II terminal oxidase;cytochrome bd-I ubiquinol oxidase, encoded by Bovatus_RS02220 or cydB.

NADH to cytochrome bo oxidase electron transfer II
- NADH + H+ + UQ => NAD+ + UQH2 in the system. NADH:ubiquinone oxidoreductase 1 (external);NADH:ubiquinone oxidoreductase (internal);NADH:ubiquinone oxidoreductase 2 (external) (EC 1.6.5.9), encoded by Bovatus_RS07925.

nitrate reduction VIIIb (dissimilatory)
- NADH + H+ + UQ => NAD+ + UQH2 in the system. NADH:ubiquinone oxidoreductase 1 (external);NADH:ubiquinone oxidoreductase (internal);NADH:ubiquinone oxidoreductase 2 (external) (EC 1.6.5.9), encoded by Bovatus_RS07925.

queuosine biosynthesis
- preQ1 + 16S rRNA guanine => guanine + a 7-aminomethyl-7-deazaguanine at position 34 of a tRNA containing GUN anticodon in the system. tRNA-guanine transglycosylase (EC 2.4.2.29), encoded by tgt.
- S-Adenosyl-L-methionine + a 7-aminomethyl-7-deazaguanine at position 34 of a tRNA containing GUN anticodon => adenine + L-methionine + H+ + a tRNA epoxyqueuosine in the system. tRNA preQ134 S-adenosylmethionine ribosyltransferase-isomerase (EC 2.4.99.17), encoded by queA or Bovatus_RS20140.

L-homomethionine biosynthesis
- 5-(methylsulfanyl)-2-oxopentanoate + Amino-Acids-20 <=> 2-Oxo-carboxylates + L-homomethionine in the system. 2-oxo-5-methylthiopentanoate aminotransferase, encoded by Bovatus_RS19595.

L-leucine degradation I
- 4-methyl-2-oxopentanoate + CoA + NAD+ => CO2 + isovaleryl-CoA + NADH in the system. 4-methyl-2-oxopentanoate dehydrogenase (EC 1.2.1.25), encoded by Bovatus_RS00760 or Bovatus_RS07950.

ubiquinol-8 biosynthesis (eukaryotic)
- 2-methoxy-6-all trans-octaprenyl-1,4-benzoquinol + S-Adenosyl-L-methionine => S-adenosyl-L-homocysteine + 6-methoxy-3-methyl-2-all-trans-octaprenyl-1,4-benzoquinol + H+ in the system. 2-octaprenyl-6-methoxy-1,4-benzoquinone methylase (EC 2.1.1.201), encoded by ubiE.

ubiquinol-8 biosynthesis (prokaryotic)
- 2-methoxy-6-all trans-octaprenyl-1,4-benzoquinol + S-Adenosyl-L-methionine => S-adenosyl-L-homocysteine + 6-methoxy-3-methyl-2-all-trans-octaprenyl-1,4-benzoquinol + H+ in the system. 2-octaprenyl-6-methoxy-1,4-benzoquinone methylase (EC 2.1.1.201), encoded by ubiE.

2-hydroxyparaconate and itatartarate biosynthesis
- 2-hydroxyparaconate + oxygen => itatartarate + 2 H+ in the system. 2-hydroxyparaconate dioxygenase, encoded by Bovatus_RS08245.

vancomycin resistance II
- ATP + D-alanine + D-serine => ADP + D-alanyl-D-serine + H+ + phosphate in the system. D-alanine--D-serine ligase;D-Alanine--D-Serine ligase (EC 6.3.2.35), encoded by Bovatus_RS18630.

peptidoglycan biosynthesis II (staphylococci)
- 2 ditrans,octacis-undecaprenyldiphospho-N-acetyl-(N-acetylglucosaminyl)muramoyl-L-alanyl-gamma-D-isoglutaminyl-L-lysyl-(glycyl)5-D-alanyl-D-alanine => a peptidoglycan dimer (S. aureus) + H+ + di-trans,octa-cis-undecaprenyl diphosphate in the system. peptidoglycan glycosyltransferase (EC 2.4.1.129), encoded by Bovatus_RS04290.
- 2 a peptidoglycan dimer (S. aureus) => a peptidoglycan with D,D cross-link (S. aureus) + D-alanine in the system. peptidoglycan DD transpeptidase (EC 3.4.16.4), encoded by Bovatus_RS04290.

L-lysine biosynthesis IV
- 2-oxoglutarate + L-2-aminoadipate <=> 2-oxoadipate + L-glutamate in the system. 2-aminoadipatee:2-oxoglutarate aminotransferase;2-aminoadipate-2-oxoglutarate aminotransferase;L-2-aminoadipate aminotransferase;alpha-aminoadipate aminotransferase (EC 2.6.1.39), encoded by Bovatus_RS11510 or Bovatus_RS11505.

L-lysine degradation II (L-pipecolate pathway)
- 2-oxoglutarate + L-2-aminoadipate <=> 2-oxoadipate + L-glutamate in the system. 2-aminoadipatee:2-oxoglutarate aminotransferase;2-aminoadipate-2-oxoglutarate aminotransferase;L-2-aminoadipate aminotransferase;alpha-aminoadipate aminotransferase (EC 2.6.1.39), encoded by Bovatus_RS11510 or Bovatus_RS11505.
- 1-piperideine 6-carboxylate + NADPH + 2 H+ => L-pipecolate + NADP+ in the system. 1-piperideine 6-carboxylate reductase;tetrahydropiperidine-2-carboxylate reductase;L-piperideine 6-carboxylate reductase, encoded by proC. PMID 24431009.

L-lysine degradation V
- 2-oxoglutarate + L-2-aminoadipate <=> 2-oxoadipate + L-glutamate in the system. 2-aminoadipatee:2-oxoglutarate aminotransferase;2-aminoadipate-2-oxoglutarate aminotransferase;L-2-aminoadipate aminotransferase;alpha-aminoadipate aminotransferase (EC 2.6.1.39), encoded by Bovatus_RS11510 or Bovatus_RS11505.

L-lysine degradation XI (mammalian)
- 2-oxoglutarate + L-2-aminoadipate <=> 2-oxoadipate + L-glutamate in the system. 2-aminoadipatee:2-oxoglutarate aminotransferase;2-aminoadipate-2-oxoglutarate aminotransferase;L-2-aminoadipate aminotransferase;alpha-aminoadipate aminotransferase (EC 2.6.1.39), encoded by Bovatus_RS11510 or Bovatus_RS11505.

Fe(II) oxidation
- NADH + H+ + UQ <=> NAD+ + UQH2 in the system. NADH:ubiquinone oxidoreductase (H+-transporting);NADH dehydrogenase;NADH-ubiquinone oxidoreductase;proton-translocating NADH-quinone oxidoreductase (EC 7.1.1.2), encoded by Bovatus_RS13655 or Bovatus_RS21100 or Bovatus_RS21135 or Bovatus_RS21140.

NAD/NADH phosphorylation and dephosphorylation
- NADH + H+ + UQ <=> NAD+ + UQH2 in the system. NADH:ubiquinone oxidoreductase (H+-transporting);NADH dehydrogenase;NADH-ubiquinone oxidoreductase;proton-translocating NADH-quinone oxidoreductase (EC 7.1.1.2), encoded by Bovatus_RS13655 or Bovatus_RS21100 or Bovatus_RS21135 or Bovatus_RS21140.
- ATP + NAD+ => ADP + NADP+ + H+ in the system. NAD kinase;NAD(+) kinase (EC 2.7.1.23), encoded by Bovatus_RS19710.

NADH to cytochrome bd oxidase electron transfer I
- NADH + H+ + UQ <=> NAD+ + UQH2 in the system. NADH:ubiquinone oxidoreductase (H+-transporting);NADH dehydrogenase;NADH-ubiquinone oxidoreductase;proton-translocating NADH-quinone oxidoreductase (EC 7.1.1.2), encoded by Bovatus_RS13655 or Bovatus_RS21100 or Bovatus_RS21135 or Bovatus_RS21140.
- oxygen + 2 UQH2 => 2 UQ + 2 H2O in the system. cytochrome bd-II terminal oxidase;cytochrome bd-I ubiquinol oxidase, encoded by Bovatus_RS02220 or cydB.

NADH to cytochrome bo oxidase electron transfer I
- NADH + H+ + UQ <=> NAD+ + UQH2 in the system. NADH:ubiquinone oxidoreductase (H+-transporting);NADH dehydrogenase;NADH-ubiquinone oxidoreductase;proton-translocating NADH-quinone oxidoreductase (EC 7.1.1.2), encoded by Bovatus_RS13655 or Bovatus_RS21100 or Bovatus_RS21135 or Bovatus_RS21140.

aerobic respiration III (alternative oxidase pathway)
- NADH + H+ + UQ <=> NAD+ + UQH2 in the system. NADH:ubiquinone oxidoreductase (H+-transporting);NADH dehydrogenase;NADH-ubiquinone oxidoreductase;proton-translocating NADH-quinone oxidoreductase (EC 7.1.1.2), encoded by Bovatus_RS13655 or Bovatus_RS21100 or Bovatus_RS21135 or Bovatus_RS21140.

L-glutamate degradation V (via hydroxyglutarate)
- (E)-glutaconyl-CoA + H+ => CO2 + crotonyl-CoA in the system. glutaconyl-CoA decarboxylase, encoded by Bovatus_RS08640 or Bovatus_RS08695.

pyruvate fermentation to acetate V
- CoA + NAD+ + pyruvate => acetyl-CoA + CO2 + NADH in the system. pyruvate dehydrogenase, encoded by lpdA or lpdA.
- ATP + CoA + succinate <=> ADP + phosphate + succinyl-CoA in the system. succinyl-CoA synthetase (ADP-forming);succinate-CoA ligase;Succinyl-CoA ligase;succinyl-CoA ligase (EC 6.2.1.5), encoded by sucD or sucC.

superpathway of glycolysis, pyruvate dehydrogenase, TCA, and glyoxylate bypass
- CoA + NAD+ + pyruvate => acetyl-CoA + CO2 + NADH in the system. pyruvate dehydrogenase, encoded by lpdA or lpdA.

pyruvate to cytochrome bd oxidase electron transfer
- pyruvate + UQ + H2O => acetate + CO2 + UQH2 in the system. pyruvate oxidase (EC 1.2.5.1), encoded by Bovatus_RS09175.
- oxygen + 2 UQH2 => 2 UQ + 2 H2O in the system. cytochrome bd-II terminal oxidase;cytochrome bd-I ubiquinol oxidase, encoded by Bovatus_RS02220 or cydB.

pyruvate to cytochrome bo oxidase electron transfer
- pyruvate + UQ + H2O => acetate + CO2 + UQH2 in the system. pyruvate oxidase (EC 1.2.5.1), encoded by Bovatus_RS09175.

L-glutamate biosynthesis I
- 2-oxoglutarate + L-glutamine + NADPH + H+ => 2 L-glutamate + NADP+ in the system. L-glutamate:NADP+ oxidoreductase (transaminating);glutamate synthase (EC 1.4.1.13), encoded by Bovatus_RS22240.

L-glutamine degradation II
- 2-oxoglutarate + L-glutamine + NADPH + H+ => 2 L-glutamate + NADP+ in the system. L-glutamate:NADP+ oxidoreductase (transaminating);glutamate synthase (EC 1.4.1.13), encoded by Bovatus_RS22240.

ATP biosynthesis
- ATP + H2O <=> ADP + H+ + phosphate in the system. ATP synthase;H+-translocating V-ATPase;ATP hydrolase (EC 7.1.2.2), encoded by atpD or atpA or Bovatus_RS04525 or Bovatus_RS06405 or Bovatus_RS06400.

5-hydroxybenzimidazolyl adenosylcobamide biosynthesis from adenosylcobinamide-GDP
- 5-hydroxybenzimidazole + beta-nicotinate D-ribonucleotide => 5-hydroxybenzimidazole ribotide phosphate + nicotinate + H+ in the system. nicotinate-nucleotide--5-hydroxybenzimidazole phosphoribosyltransferase (EC 2.4.2.21), encoded by cobT. PMID 26246619.

L-asparagine biosynthesis I
- ATP + L-glutamine + L-aspartate + H2O => AMP + L-asparagine + L-glutamate + diphosphate + H+ in the system. asparagine synthetase;L-aspartate:L-glutamine amido-ligase (AMP-forming) (EC 6.3.5.4), encoded by asnB.

methylglyoxal degradation IV
- methylglyoxal + NADPH + H+ => (S)-lactaldehyde + NADP+ in the system. NADPH-dependent methylglyoxal reductase;methylglyoxal reductase (NADPH-dependent) (EC 1.1.1.283), encoded by Bovatus_RS00050.

methylglyoxal degradation V
- methylglyoxal + NADPH + H+ => (S)-lactaldehyde + NADP+ in the system. NADPH-dependent methylglyoxal reductase;methylglyoxal reductase (NADPH-dependent) (EC 1.1.1.283), encoded by Bovatus_RS00050.

NADH to fumarate electron transfer
- fumarate + MQH2 <=> Menaquinones + succinate in the system. fumarate reductase (EC 1.3.5.4), encoded by Bovatus_RS14985.
- Menaquinones + NADH + H+ => MQH2 + NAD+ in the system. NADH:menaquinone oxidoreductase (H+-transporting), encoded by Bovatus_RS21135.

glycerol-3-phosphate to fumarate electron transfer
- fumarate + MQH2 <=> Menaquinones + succinate in the system. fumarate reductase (EC 1.3.5.4), encoded by Bovatus_RS14985.

hydrogen to fumarate electron transfer
- fumarate + MQH2 <=> Menaquinones + succinate in the system. fumarate reductase (EC 1.3.5.4), encoded by Bovatus_RS14985.

retinol biosynthesis
- all-trans-retinol + NADP+ <=> NADPH + H+ + all-trans-retinal in the system. all-trans-retinol dehydrogenase (NADP);NADP-retinol dehydrogenase (EC 1.1.1.300), encoded by kdsR or Bovatus_RS10290.

the visual cycle I (vertebrates)
- all-trans-retinol + NADP+ <=> NADPH + H+ + all-trans-retinal in the system. all-trans-retinol dehydrogenase (NADP);NADP-retinol dehydrogenase (EC 1.1.1.300), encoded by kdsR or Bovatus_RS10290.

protein N-glycosylation processing phase (plants and animals)
- Glc2Man9GlcNAc2-proteins + H2O => alpha-D-glucopyranose + GlcMan9GlcNAc2-proteins in the system. Glc2Man9GlcNAc2 alpha-1,3-glucosidase (EC 3.2.1.207), encoded by Bovatus_RS15445 or WP_085930456.1.
- GlcMan9GlcNAc2-proteins + H2O => alpha-D-glucopyranose + Man9GlcNAc2-proteins in the system. Glc1Man9GlcNAc2 alpha-1,3-glucosidase (EC 3.2.1.207), encoded by Bovatus_RS15445 or WP_085930456.1.

protein N-glycosylation processing phase (yeast)
- Glc2Man9GlcNAc2-proteins + H2O => alpha-D-glucopyranose + GlcMan9GlcNAc2-proteins in the system. Glc2Man9GlcNAc2 alpha-1,3-glucosidase (EC 3.2.1.207), encoded by Bovatus_RS15445 or WP_085930456.1.
- GlcMan9GlcNAc2-proteins + H2O => alpha-D-glucopyranose + Man9GlcNAc2-proteins in the system. Glc1Man9GlcNAc2 alpha-1,3-glucosidase (EC 3.2.1.207), encoded by Bovatus_RS15445 or WP_085930456.1.

L-phenylalanine degradation IV (mammalian, via side chain)
- ATP + CoA + phenylacetate => AMP + phenylacetyl-CoA + diphosphate in the system. phenylacetate-CoA ligase;phenylacetyl-CoA ligase (EC 6.2.1.30), encoded by Bovatus_RS01345 or Bovatus_RS05640.

penicillin G and penicillin V biosynthesis
- ATP + CoA + phenylacetate => AMP + phenylacetyl-CoA + diphosphate in the system. phenylacetate-CoA ligase;phenylacetyl-CoA ligase (EC 6.2.1.30), encoded by Bovatus_RS01345 or Bovatus_RS05640.

phenylacetate degradation I (aerobic)
- ATP + CoA + phenylacetate => AMP + phenylacetyl-CoA + diphosphate in the system. phenylacetate-CoA ligase;phenylacetyl-CoA ligase (EC 6.2.1.30), encoded by Bovatus_RS01345 or Bovatus_RS05640.

phenylacetate degradation II (anaerobic)
- ATP + CoA + phenylacetate => AMP + phenylacetyl-CoA + diphosphate in the system. phenylacetate-CoA ligase;phenylacetyl-CoA ligase (EC 6.2.1.30), encoded by Bovatus_RS01345 or Bovatus_RS05640.

NADH to dimethyl sulfoxide electron transfer
- Menaquinones + NADH + H+ => MQH2 + NAD+ in the system. NADH:menaquinone oxidoreductase (H+-transporting), encoded by Bovatus_RS21135.

NADH to hydrogen peroxide electron transfer
- Menaquinones + NADH + H+ => MQH2 + NAD+ in the system. NADH:menaquinone oxidoreductase (H+-transporting), encoded by Bovatus_RS21135.

NADH to trimethylamine N-oxide electron transfer
- Menaquinones + NADH + H+ => MQH2 + NAD+ in the system. NADH:menaquinone oxidoreductase (H+-transporting), encoded by Bovatus_RS21135.

nitrate reduction VIII (dissimilatory)
- Menaquinones + NADH + H+ => MQH2 + NAD+ in the system. NADH:menaquinone oxidoreductase (H+-transporting), encoded by Bovatus_RS21135.

alginate biosynthesis II (bacterial)
- =>. acetyl donor transporter, encoded by Bovatus_RS13315.

phosphatidylinositol mannoside biosynthesis
- trans,octacis-decaprenyl phosphate + GDP-alpha-D-mannose => trans,octacis-decaprenylphospho-beta-D-mannose + GDP in the system. polyprenyl-phosphate beta-D-mannosyltransferase, encoded by Bovatus_RS00635.

D-erythronate degradation I
- 3-dehydro-4-phospho-D-erythronate + H+ => CO2 + glycerone phosphate in the system. 3-dehydro-4-phospho-D-erythronate decarboxylase (EC 4.1.1.104), encoded by Bovatus_RS06265.

D-erythronate degradation II
- 3-dehydro-4-phospho-D-erythronate + H+ => CO2 + glycerone phosphate in the system. 3-dehydro-4-phospho-D-erythronate decarboxylase (EC 4.1.1.104), encoded by Bovatus_RS06265.

D-threonate degradation
- 3-dehydro-4-phospho-L-erythronate + H+ => CO2 + glycerone phosphate in the system. 3-dehydro-4-phospho-D-threonate decarboxylase (EC 4.1.1.104), encoded by Bovatus_RS06265.

L-threonate degradation
- 3-dehydro-4-phospho-L-erythronate + H+ => CO2 + glycerone phosphate in the system. 3-dehydro-4-phospho-D-threonate decarboxylase (EC 4.1.1.104), encoded by Bovatus_RS06265.

coenzyme B/coenzyme M regeneration III (coenzyme F420-dependent)
- CoB-CoM heterodisulfide + 2 Oxidized-ferredoxins + 2 Reduced-Factor-F420 => coenzyme B + coenzyme M + 2 Oxidized-Factor-F420 + 2 H+ + 2 Reduced-ferredoxins in the system. coenzyme F420:CoBmdashCoM heterosulfide,ferredoxin reductase (EC 1.8.98.4), encoded by Bovatus_RS22810.

coenzyme B/coenzyme M regeneration IV (H2-dependent)
- CoB-CoM heterodisulfide + 2 H2 + 2 Oxidized-ferredoxins => coenzyme B + coenzyme M + 2 H+ + 2 Reduced-ferredoxins in the system. H2:heterodisulfide oxidoreductase (EC 1.8.98.5), encoded by Bovatus_RS22805.

coenzyme B/coenzyme M regeneration II (ferredoxin-dependent)
- coenzyme B + coenzyme M + 2 Oxidized-ferredoxins <=> CoB-CoM heterodisulfide + 2 H+ + 2 Reduced-ferredoxins in the system. ferredoxin:CoB-CoM heterodisulfide reductase;ferredoxin:CoBmdashCoM heterosulfide reductase (EC 1.8.7.3), encoded by Bovatus_RS22810.

succinate to cytochrome bd oxidase electron transfer
- oxygen + 2 UQH2 => 2 UQ + 2 H2O in the system. cytochrome bd-II terminal oxidase;cytochrome bd-I ubiquinol oxidase, encoded by Bovatus_RS02220 or cydB.

crotonyl-CoA/ethylmalonyl-CoA/hydroxybutyryl-CoA cycle (engineered)
- 4-hydroxybutanoate + ATP + CoA => 4-hydroxybutanoyl-CoA + ADP + phosphate in the system. 4-hydroxybutyrate:CoA ligase (ADP-forming), encoded by Bovatus_RS14635.
- (R)-methylmalonyl-CoA <=> succinyl-CoA in the system. methylmalonyl-CoA mutase (EC 5.4.99.2), encoded by mutA or scpA.